AGORA2 Blautia nov ERR2230116: Pyrimidine catabolism
Organism: Blautia nov ERR2230116
11 reactions and 6 genes.

1. DCMP Deaminase, EC 3.5.4.12
   dCMP + H2O + H+ <=> dUMP + Ammonium  (cytosol)
   Genes: ERR2230116.contigs.RAST.CDS.1282

2. 5-Nucleotidase (dUMP), EC 3.1.3.5, 3.1.3.89
   dUMP + H2O => Deoxyuridine + phosphate  (cytosol)
   Genes: ERR2230116.contigs.RAST.CDS.2242

3. DUTP Diphosphatase, EC 3.6.1.-, 3.6.1.23, 3.6.1.9
   dUTP + H2O => dUMP + H+ + Diphosphate  (cytosol)
   Genes: ERR2230116.contigs.RAST.CDS.2815

4. 5-Nucleotidase (dCMP), EC 3.1.3.5, 3.1.3.89
   dCMP + H2O => Deoxycytidine + phosphate  (cytosol)
   Genes: ERR2230116.contigs.RAST.CDS.2242

5. Deoxycytidine Deaminase, EC 3.5.4.5
   Deoxycytidine + H2O + H+ => Deoxyuridine + Ammonium  (cytosol)
   Genes: ERR2230116.contigs.RAST.CDS.1487

6. 5-Nucleotidase (CMP), EC 3.1.3.5, 3.1.3.91
   CMP + H2O => Cytidine + phosphate  (cytosol)
   Genes: ERR2230116.contigs.RAST.CDS.2242

7. Cytidine Deaminase, EC 3.5.4.5
   Cytidine + H2O + H+ => Ammonium + Uridine  (cytosol)
   Genes: ERR2230116.contigs.RAST.CDS.1487

8. Pyrimidine-Nucleoside Phosphorylase (Uracil), EC 2.4.2.2, 2.4.2.3
   phosphate + Uridine <=> alpha-D-Ribose 1-phosphate + uracil  (cytosol)
   Genes: ERR2230116.contigs.RAST.CDS.1483

9. 5-Nucleotidase (dTMP), EC 3.1.3.35, 3.1.3.5, 3.1.3.89
   dTMP + H2O => phosphate + Thymidine  (cytosol)
   Genes: ERR2230116.contigs.RAST.CDS.2242

10. P1,P4-Bis(5-nucleosyl)-tetraphosphate nucleotidohydrolase, EC 3.6.1.17
   H2O + P1,P4-Bis(5-uridyl) tetraphosphate; UppppU <=> 2 H+ + UMP + UTP  (cytosol)
   Genes: ERR2230116.contigs.RAST.CDS.2087

11. 5-Nucleotidase (UMP), EC 3.1.3.5
   H2O + UMP => phosphate + Uridine  (cytosol)
   Genes: ERR2230116.contigs.RAST.CDS.2242

Genes: ERR2230116.contigs.RAST.CDS.1487, ERR2230116.contigs.RAST.CDS.1282, ERR2230116.contigs.RAST.CDS.2815, ERR2230116.contigs.RAST.CDS.2242, ERR2230116.contigs.RAST.CDS.1483, ERR2230116.contigs.RAST.CDS.2087